Butanoate metabolism in Saccharomyces cerevisiae S288C
Subsystem of Model Exported from COBRA Toolbox (hongzhonglu/yeast_GEM_multi_omics_analysis), a genome-scale metabolic model of Saccharomyces cerevisiae S288C. It holds 4 reactions and 5 genes.

1. (R,R)-butanediol dehydrogenase
   (R,R)-2,3-butanediol + NAD <=> (R)-acetoin + H+ + NADH  (cytoplasm)
   Genes: BDH1

2. acetaldehyde condensation
   2 acetaldehyde => (R)-acetoin  (cytoplasm)
   Genes: PDC6 or PDC1 or PDC5

3. Acetoacetate:CoA ligase (AMP-forming)
   ATP + CoA + acetoacetate => acetoacetyl-CoA + AMP + diphosphate  (cytoplasm)

4. meso-2,3-butanediol dehydrogenase
   NAD + meso-2,3-butanediol <=> H+ + NADH + acetoin  (cytoplasm)
   Genes: BDH2 or BDH1
   Note: New rxns from databases curation (PR #304)

Genes: BDH1, PDC6, PDC1, PDC5, BDH2